One subsystem of DF (cumbof/muODE), a genome-scale metabolic model of an organism or community that the file does not name: 8 reactions and 9 genes.

- ATP + L-Aspartate <-> ADP + 4-Phospho-L-aspartate in the cytosol. ATP:L-aspartate 4-phosphotransferase (EC 2.7.2.4), encoded by CP102279_1_1436 or CP102279_1_1794.
- Phosphate + NADP + L-Aspartate4-semialdehyde <-> H+ + NADPH + 4-Phospho-L-aspartate in the cytosol. L-Aspartate-4-semialdehyde:NADP+ oxidoreductase (phosphorylating) (EC 1.2.1.11), encoded by CP102279_1_1359.
- Pyruvate + L-Aspartate4-semialdehyde -> H2O + H+ + (2S,4S)-4-Hydroxy-2,3,4,5-tetrahydrodipicolinate in the cytosol. L-Aspartate-4-semialdehyde hydro-lyase (adding pyruvate and cyclizing) (EC 4.3.3.7), encoded by CP102279_1_1802.
- H+ + NADH + (2S,4S)-4-Hydroxy-2,3,4,5-tetrahydrodipicolinate -> H2O + NAD + tetrahydrodipicolinate in the cytosol. 2,3,4,5-Tetrahydrodipicolinate:NAD+ oxidoreductase (EC 1.17.1.8), encoded by CP102279_1_1801.
- H+ + NADPH + (2S,4S)-4-Hydroxy-2,3,4,5-tetrahydrodipicolinate -> H2O + NADP + tetrahydrodipicolinate in the cytosol. 2,3,4,5-Tetrahydrodipicolinate:NADP+ oxidoreductase (EC 1.17.1.8), encoded by CP102279_1_1801.
- LL-2,6-Diaminopimelate <-> meso-2,6-Diaminopimelate in the cytosol. LL-2,6-Diaminoheptanedioate 2-epimerase (EC 5.1.1.7), encoded by CP102279_1_2229 or CP102279_1_773.
- H+ + meso-2,6-Diaminopimelate -> CO2 + L-Lysine in the cytosol. meso-2,6-diaminoheptanedioate carboxy-lyase (L-lysine-forming) (EC 4.1.1.20), no gene assigned.
- 2-Oxoglutarate + N-Succinyl-L-2,6-diaminopimelate <-> L-Glutamate + N-Succinyl-L-2-amino-6-oxopimelate in the cytosol. N-Succinyl-L-2,6-diaminoheptanedioate:2-oxoglutarate amino-transferase (EC 2.6.1.17), encoded by CP102279_1_1706 or CP102279_1_2193.

Subsystem: L-lysine biosynthesis I